Cardiolipin Biosynthesis CL(16:0/16:0/i-16:0/21:0) (SMP0301539)

Organism: Mus musculus
Category: Metabolite Pathway / Metabolic

Description:
Cardiolipin (CL) is an important component of the inner mitochondrial membrane where it constitutes about 20% of the total lipid composition. It is essential for the optimal function of numerous enzymes that are involved in mitochondrial energy metabolism (Wikipedia). Cardiolipin biosynthesis occurs mainly in the mitochondria, but there also exists an alternative synthesis route for CDP-diacylglycerol that takes place in the endoplasmic reticulum. This second route may supplement this pathway. All membrane-localized enzymes are coloured dark green in the image. First, dihydroxyacetone phosphate (or glycerone phosphate) from glycolysis is used by the cytosolic enzyme glycerol-3-phosphate dehydrogenase [NAD(+)] to synthesize sn-glycerol 3-phosphate. Second, the mitochondrial outer membrane enzyme glycerol-3-phosphate acyltransferase esterifies an acyl-group to the sn-1 position of sn-glycerol 3-phosphate to form 1-acyl-sn-glycerol 3-phosphate (lysophosphatidic acid or LPA). Third, the enzyme 1-acyl-sn-glycerol-3-phosphate acyltransferase converts LPA into phosphatidic acid (PA or 1,2-diacyl-sn-glycerol 3-phosphate) by esterifying an acyl-group to the sn-2 position of the glycerol backbone. PA is then transferred to the inner mitochondrial membrane to continue cardiolipin synthesis. Fourth, magnesium-dependent phosphatidate cytidylyltransferase catalyzes the conversion of PA into CDP-diacylglycerol. Fifth, CDP-diacylglycerol--glycerol-3-phosphate 3-phosphatidyltransferase synthesizes phosphatidylglycerophosphate (PGP). Sixth, phosphatidylglycerophosphatase and protein-tyrosine phosphatase dephosphorylates PGP to form phosphatidylglycerol (PG). Last, cardiolipin synthase catalyzes the synthesis of cardiolipin by transferring a phosphatidyl group from a second CDP-diacylglycerol to PG. It requires a divalent metal cation cofactor.

References:
PMID 3027100, PMID 3755721, PMID 3015943, PMID 1721057, PMID 16682971, PMID 16141072